Redox Metabolism in an organism or community that the file does not name
Subsystem of SRR9206484.asm1 (Gibbons-Lab/2021_microbiome_course_data), a genome-scale metabolic model of an organism or community that the file does not name. It holds 5 reactions and 4 genes.
The model file names no subsystems; reactions are grouped by the subsystem or pathway that their identifiers have in BiGG, VMH, KEGG or MetaCyc, so a group may be only a fragment of its pathway.

- Formaldehyde + H2O + NAD+ → Formate + 2 H+ + NADH in the cytosol. Aldehyde dehydrogenase  formaldehyde  NAD (EC 1.2.1.46), encoded by k141_122_20. Rhea 16425, 16426; KEGG R00604; MetaNetX MNXR95732.
- 2 H+ [cytosol] + Menaquinol 8 [cytosol] + 0.5 O2 [cytosol] → H2O [cytosol] + 2 H+ [extracellular space] + Menaquinone 8 [cytosol]. CYTBD2, encoded by k141_44_33. MetaNetX MNXR97032.
- Ethanolamine + Reduced FMN + O2 → Acetaldehyde + FMN C17H19N4O9P + Nitrite + 6 H+ in the cytosol. Nitronate Monooxygenase, encoded by k141_134_58.
- Carboxymycobactin T (R=8 carbon, final carbon is carboxyl group) [cytosol] + Iron (Fe3+) [extracellular space] → Iron(III) chelated carboxymycobactin T (R=8 carbon, final carbon is carboxyl group) [cytosol]. CMCBTFL, encoded by k141_29_123. MetaNetX MNXR96798.
- Iron(III) chelated carboxymycobactin T (R=8 carbon, final carbon is carboxyl group) → Carboxymycobactin T (R=8 carbon, final carbon is carboxyl group) + Iron (Fe3+) + H+ in the cytosol. CMCBTFU, encoded by k141_29_123. MetaNetX MNXR96799.

Genes: k141_122_20, k141_29_123, k141_44_33, k141_134_58